KBase model GCF_000025345.1: Benzoate degradation
Organism: Geodermatophilus obscurus DSM 43160
9 reactions and 11 genes.
The model file names no subsystems; reactions are grouped by the subsystem or pathway that their identifiers have in BiGG, VMH, KEGG or MetaCyc, so a group may be only a fragment of its pathway.

1. benzoate 1,2-dioxygenase, EC 1.14.12.10
   NADH + O2 + H+ + Benzoate → NAD + cis-1,2-dihydroxybenzoate  (cytosol)
   Genes: GOBS_RS06385 or GOBS_RS06380
   KEGG R05621

2. (1R,6S)-1,6-dihydroxycyclohexa-2,4-diene-1-carboxylate:NAD+ oxidoreductase (decarboxylating), EC 1.3.1.25
   NAD + cis-1,2-dihydroxybenzoate → NADH + CO2 + Catechol  (cytosol)
   Genes: GOBS_RS06390
   KEGG R00813

3. Catechol:oxygen 1,2-oxidoreductase(decyclizing), EC 1.13.11.1
   O2 + Catechol → 2 H+ + cis,cis-Muconate  (cytosol)
   Genes: GOBS_RS06365
   KEGG R00817

4. Protocatechuate:oxygen 3,4-oxidoreductase (decyclizing), EC 1.13.11.3
   O2 + Protocatechuate → 2 H+ + 3-Carboxy-cis,cis-muconate  (cytosol)
   Genes: GOBS_RS10700 or GOBS_RS10695
   KEGG R01631

5. 2-Carboxy-2,5-dihydro-5-oxofuran-2-acetate lyase (decyclizing), EC 5.5.1.2
   4-Carboxymuconolactone ⇌ H+ + 3-Carboxy-cis,cis-muconate  (cytosol)
   Genes: GOBS_RS10705
   KEGG R03307

6. 4-Carboxymuconolactone carboxy-lyase, EC 4.1.1.44
   H+ + 4-Carboxymuconolactone → CO2 + 3-oxoadipate-enol-lactone  (cytosol)
   Genes: GOBS_RS10715
   KEGG R03470

7. 4-Carboxymethylbut-3-en-4-olide enol-lactonohydrolase, EC 3.1.1.24
   H2O + 3-oxoadipate-enol-lactone → H+ + 3-Oxoadipate  (cytosol)
   Genes: GOBS_RS11535 and GOBS_RS10710
   KEGG R02991

8. 4-oxalocrotonate tautomerase, EC 5.3.2.-, 5.3.2.6
   2-Hydroxymuconate → 4-Oxalocrotonate  (cytosol)
   Genes: GOBS_RS13480
   KEGG R03966

9. rxn03898, EC 1.14.12.10
   NADPH + O2 + H+ + Benzoate → NADP + cis-1,2-dihydroxybenzoate  (cytosol)
   Genes: GOBS_RS06385 or GOBS_RS06380
   KEGG R05622

Genes: GOBS_RS06390, GOBS_RS06365, GOBS_RS06385, GOBS_RS06380, GOBS_RS10700, GOBS_RS10695, GOBS_RS10715, GOBS_RS10705, GOBS_RS11535, GOBS_RS10710, GOBS_RS13480